Taurine and hypotaurine metabolism in Lactiplantibacillus xiangfangensis
Subsystem of Lactobacillus xiangfangensis strain LMG 26013 (Tjmoutinho/Lactobacillus), a genome-scale metabolic model of Lactiplantibacillus xiangfangensis. It holds 3 reactions and 5 genes.
The model file names no subsystems; reactions are grouped by the subsystem or pathway that their identifiers have in BiGG, VMH, KEGG or MetaCyc, so a group may be only a fragment of its pathway.

reaction | equation | compartment | EC | gene rule | PMID
ATP:acetate phosphotransferase | ATP + Acetate ⇌ ADP + Acetylphosphate | cytosol | 2.7.2.1, 2.7.2.15 | 942150_._3_._peg_._1368 or 942150_._3_._peg_._2656 or 942150_._3_._peg_._2727 | -
acetyl-CoA:phosphate acetyltransferase | Phosphate + Acetyl-CoA ⇌ CoA + Acetylphosphate | cytosol | 2.3.1.8 | 942150_._3_._peg_._198 | -
L-arginine:taurine amidinotransferase | L-Arginine + Taurine ⇌ Ornithine + Taurocyamine | cytosol | 2.1.4.1 | 942150_._3_._peg_._51 | -